Generated by homology with MetaCyc database (JunGeng/Microbiota-D3): L-valine biosynthesis
Organism: Streptococcus gordonii str. Challis substr. CH1
3 reactions and 4 genes.

1. pyruvate:pyruvate acetaldehydetransferase (decarboxylating);alpha-acetolactate synthase;(S)-2-acetolactate synthase (ACETOLACTSYN-RXN), EC 2.2.1.6
   H+ + 2 pyruvate → (S)-2-acetolactate + CO2  (system)
   Genes: WP_012000032.1 or WP_041789555.1
   Rhea 20504, 25249; KEGG R00226

2. (R)-2,3-dihydroxy-3-methylbutanoate isomeroreductase;(2R)-2,3-dihydroxy-3-methylbutanoate:NADP+ oxidoreductase (isomerizing) (ACETOLACTREDUCTOISOM-RXN), EC 1.1.1.86
   (S)-2-acetolactate + NADPH + H+ → (2R)-2,3-dihydroxy-3-methylbutanoate + NADP+  (system)
   Genes: ilvC [WP_008808531.1]
   Rhea 22071; KEGG R04439

3. 2,3-dihydroxy-isovalerate dehydratase;(R)-2,3-dihydroxy-3-methylbutanoate dehydratase (DIHYDROXYISOVALDEHYDRAT-RXN), EC 4.2.1.9
   (2R)-2,3-dihydroxy-3-methylbutanoate → 3-methyl-2-oxobutanoate + H2O  (system)
   Genes: WP_012131032.1
   Rhea 24810; KEGG R04441

Genes: WP_012131032.1, WP_012000032.1, WP_041789555.1, ilvC